Cardiolipin Biosynthesis CL(22:6(4Z,7Z,10Z,13Z,16Z,19Z)/18:0/18:4(6Z,9Z,12Z,15Z)/18:2(9Z,12Z)) (SMP0239320)

Organism: Homo sapiens
Category: Metabolite Pathway / Metabolic

Reactions among these elements:
1. Dihydroxyacetone phosphate + NADH => Glycerol 3-phosphate + NAD; catalyst: Glycerol-3-phosphate dehydrogenase [NAD(+)], cytoplasmic (GPD1)
2. Docosahexaenoyl-CoA + Glycerol 3-phosphate => Coenzyme A + LysoPA(22:6(4Z,7Z,10Z,13Z,16Z,19Z)/0:0); catalyst: Glycerol-3-phosphate acyltransferase (GPAM)
3. LysoPA(22:6(4Z,7Z,10Z,13Z,16Z,19Z)/0:0) + Stearoyl-CoA => PA(22:6(4Z,7Z,10Z,13Z,16Z,19Z)/18:0) + Coenzyme A; catalyst: 1-Acyl-sn-glycerol-3-phosphate acyltransferase epsilon (AGPAT5)
4. Cytidine triphosphate + PA(22:6(4Z,7Z,10Z,13Z,16Z,19Z)/18:0) => Pyrophosphate + CDP-DG(22:6(4Z,7Z,10Z,13Z,16Z,19Z)/18:0); catalyst: Phosphatidate cytidylyltransferase 2 (CDS2)
5. CDP-DG(22:6(4Z,7Z,10Z,13Z,16Z,19Z)/18:0) + Glycerol 3-phosphate => PGP(22:6(4Z,7Z,10Z,13Z,16Z,19Z)/18:0) + Cytidine monophosphate; catalyst: CDP-diacylglycerol--glycerol-3-phosphate 3-phosphatidyltransferase, mitochondrial (PGS1)

Proteins:
Glycerol-3-phosphate dehydrogenase [NAD(+)], cytoplasmic (GPD1, P21695); 1-Acyl-sn-glycerol-3-phosphate acyltransferase epsilon (AGPAT5, Q9NUQ2); Phosphatidate cytidylyltransferase 2 (CDS2, O95674); CDP-diacylglycerol--glycerol-3-phosphate 3-phosphatidyltransferase, mitochondrial (PGS1, Q32NB8); Phosphatidylglycerophosphatase and protein-tyrosine phosphatase 1 (PTPMT1, Q8WUK0); Cardiolipin synthase (CRLS1, Q9UJA2); Glycerol-3-phosphate acyltransferase

Genes in the diagram:
GPAM

Metabolites:
CDP-DG(22:6(4Z,7Z,10Z,13Z,16Z,19Z)/18:0); Coenzyme A; Cytidine monophosphate; Cytidine triphosphate; Dihydroxyacetone phosphate; Docosahexaenoyl-CoA; Glycerol 3-phosphate; Hydrogen Ion; LysoPA(22:6(4Z,7Z,10Z,13Z,16Z,19Z)/0:0); NAD; NADH; PA(22:6(4Z,7Z,10Z,13Z,16Z,19Z)/18:0); PG(16:0/16:0); PGP(22:6(4Z,7Z,10Z,13Z,16Z,19Z)/18:0); Phosphate; Pyrophosphate; Stearoyl-CoA; Water

Summary:
Cardiolipin (CL) is an important component of the inner mitochondrial membrane where it constitutes about 20% of the total lipid composition. It is essential for the optimal function of numerous enzymes that are involved in mitochondrial energy metabolism (Wikipedia). Cardiolipin biosynthesis occurs mainly in the mitochondria, but there also exists an alternative synthesis route for CDP-diacylglycerol that takes place in the endoplasmic reticulum. This second route may supplement this pathway. All membrane-localized enzymes are coloured dark green in the image. First, dihydroxyacetone phosphate (or glycerone phosphate) from glycolysis is used by the cytosolic enzyme glycerol-3-phosphate dehydrogenase [NAD(+)] to synthesize sn-glycerol 3-phosphate. Second, the mitochondrial outer membrane enzyme glycerol-3-phosphate acyltransferase esterifies an acyl-group to the sn-1 position of sn-glycerol 3-phosphate to form 1-acyl-sn-glycerol 3-phosphate (lysophosphatidic acid or LPA). Third, the enzyme 1-acyl-sn-glycerol-3-phosphate acyltransferase converts LPA into phosphatidic acid (PA or 1,2-diacyl-sn-glycerol 3-phosphate) by esterifying an acyl-group to the sn-2 position of the glycerol backbone. PA is then transferred to the inner mitochondrial membrane to continue cardiolipin synthesis. Fourth, magnesium-dependent phosphatidate cytidylyltransferase catalyzes the conversion of PA into CDP-diacylglycerol. Fifth, CDP-diacylglycerol--glycerol-3-phosphate 3-phosphatidyltransferase synthesizes phosphatidylglycerophosphate (PGP). Sixth, phosphatidylglycerophosphatase and protein-tyrosine phosphatase dephosphorylates PGP to form phosphatidylglycerol (PG). Last, cardiolipin synthase catalyzes the synthesis of cardiolipin by transferring a phosphatidyl group from a second CDP-diacylglycerol to PG. It requires a divalent metal cation cofactor.

References:
PMID 16678169, PMID 21173190, PMID 22409430, PMID 18238778, PMID 24549054, PMID 7772607, PMID 14702039, PMID 17974005